Steroid degradation - Bordetella sp. J329
KEGG pathway boj00984
Organism: Bordetella sp. J329 (Prokaryotes > Bacteria > Betaproteobacteria > Bordetella)
Derived from the reference map by orthology, which does not show that the pathway is active here.
Class: Metabolism > Xenobiotics biodegradation and metabolism

## Reactions
  3-[(3aS,4S,5R,7aS)-5-Hydroxy-7a-methyl-1-oxooctahydro-1H-inden-4-yl]-3-oxopropanoyl-CoA => Acetyl-CoA + (3aS,4S,5R,7aS)-5-Hydroxy-7a-methyl-1-oxooctahydro-1H-indene-4-carboxyl-CoA. 3-[(3aS,4S,5R,7aS)-5-Hydroxy-7a-methyl-1-oxooctahydro-1H-inden-4-yl]-3-oxopropanoyl-CoA + CoA <=> (3aS,4S,5R,7aS)-5-Hydroxy-7a-methyl-1-oxooctahydro-1H-indene-4-carboxyl-CoA + Acetyl-CoA (R13479, EC 2.3.1.16). Catalysed by acetyl-CoA acyltransferase: CBF45_01925, CBF45_11855.
  9-Carboxy-6-methyl-3,7-dioxononanoyl-CoA => Acetyl-CoA + 7-Carboxy-4-methyl-5-oxoheptanoyl-CoA. 9-Carboxy-6-methyl-3,7-dioxononanoyl-CoA + CoA <=> 7-Carboxy-4-methyl-5-oxoheptanoyl-CoA + Acetyl-CoA (R13483, EC 2.3.1.16). Catalysed by acetyl-CoA acyltransferase: CBF45_01925, CBF45_11855.
  2-Hydroxy-cis-hex-2,4-dienoate => 4-Hydroxy-2-oxohexanoic acid. 2-Hydroxy-cis-hex-2,4-dienoate + H2O <=> 4-Hydroxy-2-oxohexanoic acid (R05864, EC 4.2.1.132). Catalysed by 2-oxopent-4-enoate/cis-2-oxohex-4-enoate hydratase: CBF45_01490, CBF45_04500, CBF45_06955.
  3,24-Dioxocholest-4-en-26-oyl-CoA => Propanoyl-CoA + 3-Oxochol-4-en-24-oyl-CoA. 3,24-Dioxocholest-4-en-26-oyl-CoA + CoA <=> 3-Oxochol-4-en-24-oyl-CoA + Propanoyl-CoA (R13467, EC 2.3.1.16). Catalysed by acetyl-CoA acyltransferase: CBF45_01925, CBF45_11855.
  3,22-Dioxochol-4-en-24-oyl-CoA => Acetyl-CoA + 3-Oxopregnene-20-carboxyl-CoA. 3,22-Dioxochol-4-en-24-oyl-CoA + CoA <=> 3-Oxopregnene-20-carboxyl-CoA + Acetyl-CoA (R13471, EC 2.3.1.16). Catalysed by acetyl-CoA acyltransferase: CBF45_01925, CBF45_11855.
